beta-Lactam resistance - Pseudomonas monteilii SB3101
KEGG pathway pmot01501
Organism: Pseudomonas monteilii SB3101 (Prokaryotes > Bacteria > other Gammaproteobacteria > Pseudomonas)
Derived from the reference map by orthology, which does not show that the pathway is active here.
Class: Human Diseases > Drug resistance: antimicrobial

The beta-lactam antibiotics are the most widely used group of antibiotics, which exert their effect by interfering with the structural crosslinking of peptidoglycans in bacterial cell walls. Over the past decades, a rapid increase in the number of beta-lactam-resistant clinical isolates is observed. Bacterial resistance to beta-lactam antibiotics can be achieved by any of the following strategies: producing inactivating enzymes called beta-lactamases, altering the beta-lactam targets of penicillin-binding proteins (PBPs), reducing transport of beta-lactams into the periplasmic space via changes in porins, and using the mechanisms for exclusion of beta-lactams by way of efflux pumps. Resistance may result from intrinsic properties of organisms, through gene mutations, and through plasmid- and transposon-specified genes.

## Interactions and regulation (reference wiring, genes placed by orthology)
* Key: -> activation, -| inhibition, => induced expression, =| repressed expression, --- binding, -+- dissociation, ..> indirect effect, -/- lost interaction, ... state change.
* X970_07955 [oprD] group (X970_07955 [oprD], X970_19250 [oprD], X970_19460 [oprD], X970_24845 [oprD]) -> beta-Lactam antibiotics
* beta-Lactam antibiotics -> X970_20990 [ampG] (indirect effect)
* X970_20990 [ampG] -> X970_06590 [nagZ]/X970_06595 [nagZ] (indirect effect)
* ampC -| beta-Lactam antibiotics

## Genes
* X970_07955: porin [K18093; EC 3.4.21.-]
* X970_19250: membrane protein [K18093; EC 3.4.21.-]
* X970_19460: porin [K18093; EC 3.4.21.-]
* X970_24845: membrane protein [K18093; EC 3.4.21.-]
* X970_20990: permease [K08218]
* X970_06590: beta-hexosaminidase [K01207; EC 3.2.1.52]
* X970_06595: beta-hexosaminidase [K01207; EC 3.2.1.52]
* ampC (X970_11440): beta-lactamase [K01467; EC 3.5.2.6]
